Pentose phosphate pathway in an organism or community that the file does not name
Subsystem of Salmonella_SEED_model (hariszaf/Salmonella-infantis-GEM), a genome-scale metabolic model of an organism or community that the file does not name. It holds 17 reactions and 25 genes.
The model file names no subsystems; reactions are grouped by the subsystem or pathway that their identifiers have in BiGG, VMH, KEGG or MetaCyc, so a group may be only a fragment of its pathway.

1. D gluconate hydro lyase 2 dehydro 3 deoxy D gluconate forming (rxn01121_c0), EC 4.2.1.140, 4.2.1.39
   GLCN => H2O + 2-keto-3-deoxygluconate  (cytosol_0)
   Genes: fig|6666666.963724.peg.1962

2. ATP:D-ribose 5-phosphotransferase (rxn00772_c0), EC 2.7.1.15
   ATP + D-Ribose <=> ADP + H+ + ribose-5-phosphate  (cytosol_0)
   Genes: fig|6666666.963724.peg.3462 or fig|6666666.963724.peg.3811

3. ATP D ribose 5 phosphate diphosphotransferase (rxn00770_c0), EC 2.7.6.1
   ATP + ribose-5-phosphate <=> AMP + H+ + PRPP  (cytosol_0)
   Genes: fig|6666666.963724.peg.4403

4. Sedoheptulose 7 phosphate D glyceraldehyde 3 phosphate glycolaldehyde transferase (rxn01200_c0), EC 2.2.1.1
   Glyceraldehyde3-phosphate + Sedoheptulose7-phosphate <=> ribose-5-phosphate + D-Xylulose5-phosphate  (cytosol_0)
   Genes: (fig|6666666.963724.peg.4218 or fig|6666666.963724.peg.146) or fig|6666666.963724.peg.3498 or fig|6666666.963724.peg.3497

5. D-Ribose 1,5-phosphomutase (rxn00778_c0), EC 5.4.2.2, 5.4.2.7
   Ribose 1-phosphate <=> ribose-5-phosphate  (cytosol_0)
   Genes: fig|6666666.963724.peg.3520 or fig|6666666.963724.peg.3067

6. D-Ribulose-5-phosphate 3-epimerase (rxn01116_c0), EC 5.1.3.1
   D-Ribulose5-phosphate <=> D-Xylulose5-phosphate  (cytosol_0)
   Genes: fig|6666666.963724.peg.944 or fig|6666666.963724.peg.92

7. ATP R glycerate 2 phosphotransferase (rxn08647_c0), EC 2.7.1.-, 2.7.1.165, 2.7.1.31
   ATP + Glycerate <=> ADP + H+ + 2-Phospho-D-glycerate  (cytosol_0)
   Genes: fig|6666666.963724.peg.1714 or fig|6666666.963724.peg.2813

8. 2-Deoxy-D-ribose 1-phosphate 1,5-phosphomutase (rxn01986_c0), EC 5.4.2.7
   deoxyribose-1-phosphate <=> deoxyribose-5-phosphate  (cytosol_0)
   Genes: fig|6666666.963724.peg.3520 or fig|6666666.963724.peg.3067

9. 2 deoxy D ribose 5 phosphate acetaldehyde lyase D glyceraldehyde 3 phosphate forming (rxn00784_c0), EC 4.1.2.4
   deoxyribose-5-phosphate <=> Acetaldehyde + Glyceraldehyde3-phosphate  (cytosol_0)
   Genes: fig|6666666.963724.peg.3518

10. 2 dehydro 3 deoxy D gluconate 6 phosphate D glyceraldehyde 3 phosphate lyase (rxn03884_c0), EC 4.1.2.-, 4.1.2.14
   2-Keto-3-deoxy-6-phosphogluconate <=> Pyruvate + Glyceraldehyde3-phosphate  (cytosol_0)
   Genes: (fig|6666666.963724.peg.4586 or fig|6666666.963724.peg.3784) and fig|6666666.963724.peg.4586

11. sedoheptulose 7 phosphate D glyceraldehyde 3 phosphate glyceronetransferase (rxn01333_c0), EC 2.2.1.2
   Glyceraldehyde3-phosphate + Sedoheptulose7-phosphate <=> D-fructose-6-phosphate + D-Erythrose4-phosphate  (cytosol_0)
   Genes: fig|6666666.963724.peg.3554 or fig|6666666.963724.peg.4217

12. Deoxyribokinase (rxn01987_c0), EC 2.7.1.15
   ADP + H+ + deoxyribose-5-phosphate <=> ATP + Thyminose  (cytosol_0)
   Genes: fig|6666666.963724.peg.3811 or fig|6666666.963724.peg.3462

13. ATP:D-Gluconate 6-phosphotransferase (rxn01275_c0), EC 2.7.1.12
   ATP + GLCN <=> ADP + H+ + 6-Phospho-D-gluconate  (cytosol_0)
   Genes: (fig|6666666.963724.peg.4148 or fig|6666666.963724.peg.853) or (fig|6666666.963724.peg.853 or fig|6666666.963724.peg.4148)

14. 6 Phospho D gluconate hydro lyase2 dehydro 3 deoxy 6 phospho D gluconate forming (rxn01477_c0), EC 4.2.1.12
   6-Phospho-D-gluconate => H2O + 2-Keto-3-deoxy-6-phosphogluconate  (cytosol_0)
   Genes: fig|6666666.963724.peg.4585

15. 6-Phospho-D-gluconate:NADP+ 2-oxidoreductase (decarboxylating) (rxn01115_c0), EC 1.1.1.351, 1.1.1.44
   NADP + 6-Phospho-D-gluconate => NADPH + CO2 + D-Ribulose5-phosphate  (cytosol_0)
   Genes: fig|6666666.963724.peg.4574

16. beta-D-Glucose-6-phosphate:NADP+ 1-oxoreductase (rxn01975_c0), EC 1.1.1.49
   NADP + beta-D-Glucose 6-phosphate <=> NADPH + H+ + 6-phospho-D-glucono-1-5-lactone  (cytosol_0)
   Genes: fig|6666666.963724.peg.4584

17. 6-Phospho-D-glucono-1,5-lactone lactonohydrolase (rxn01476_c0), EC 3.1.1.31
   H2O + 6-phospho-D-glucono-1-5-lactone => H+ + 6-Phospho-D-gluconate  (cytosol_0)
   Genes: fig|6666666.963724.peg.4243

Genes: fig|6666666.963724.peg.1962, fig|6666666.963724.peg.4586, fig|6666666.963724.peg.3784, fig|6666666.963724.peg.3462, fig|6666666.963724.peg.3811, fig|6666666.963724.peg.4585, fig|6666666.963724.peg.944, fig|6666666.963724.peg.92, fig|6666666.963724.peg.1714, fig|6666666.963724.peg.2813, fig|6666666.963724.peg.4243, fig|6666666.963724.peg.3554, fig|6666666.963724.peg.4217, fig|6666666.963724.peg.3520, fig|6666666.963724.peg.3067, fig|6666666.963724.peg.3518, fig|6666666.963724.peg.4403, fig|6666666.963724.peg.4574, fig|6666666.963724.peg.4218, fig|6666666.963724.peg.146, fig|6666666.963724.peg.3498, fig|6666666.963724.peg.3497, fig|6666666.963724.peg.4148, fig|6666666.963724.peg.853, fig|6666666.963724.peg.4584